One subsystem of sci_primary_model (kaist-sbml/gem), a genome-scale metabolic model of an organism or community that the file does not name: 14 reactions and 46 genes.

1. L-alanine dehydrogenase, EC 1.4.1.1
   L-Alanine + H2O + NAD+ -> Pyruvate + H+ + NADH + Ammonium  (cytoplasm)
   Genes: B446_09175

2. L-aspartate oxidase, EC 1.4.3.16, 1.4.3.2
   O2 + H2O + L-Aspartate -> Oxaloacetate + Ammonium + Hydrogen peroxide  (cytoplasm)
   Genes: B446_23950 or B446_22780 or B446_20795

3. aspartate transaminase, EC 2.6.1.1
   L-Aspartate + 2-Oxoglutarate <-> L-Glutamate + Oxaloacetate  (cytoplasm)
   Genes: B446_19980 or B446_29210 or B446_23330 or B446_21945

4. 3-Aminopropanoate:2-oxoglutarate aminotransferase
   beta-Alanine + 2-Oxoglutarate <-> Malonate semialdehyde + L-Glutamate  (cytoplasm)
   Genes: B446_06375 or B446_29465 or B446_26610 or B446_20155 or B446_30875 or B446_08170 or B446_26510 or B446_09705 or B446_27135 or B446_27950 or B446_06375 or B446_29465 or B446_26610 or B446_20155 or B446_30875 or B446_26510

5. Glutamate Decarboxylase, EC 4.1.1.15
   L-Glutamate + H+ -> CO2 + 4-Aminobutanoate  (cytoplasm)
   Genes: B446_20640

6. 4-aminobutyrate transaminase, EC 2.6.1.19
   2-Oxoglutarate + 4-Aminobutanoate -> Succinic semialdehyde + L-Glutamate  (cytoplasm)
   Genes: B446_06375 or B446_29465 or B446_26610 or B446_20155 or B446_30875 or B446_08170 or B446_26510 or B446_09705 or B446_27135 or B446_27950

7. glutamate dehydrogenase (NAD, irreversible), EC 1.4.1.2, 1.4.1.3, 1.4.1.4
   L-Glutamate + H2O + NAD+ -> 2-Oxoglutarate + H+ + NADH + Ammonium  (cytoplasm)
   Genes: B446_15585

8. glutamate synthase (NADH2), EC 1.4.1.14
   L-Glutamine + 2-Oxoglutarate + H+ + NADH -> 2 L-Glutamate + NAD+  (cytoplasm)
   Genes: B446_10615 or B446_10305

9. glutamine synthetase, EC 6.3.1.2
   L-Glutamate + ATP + Ammonium -> ADP + L-Glutamine + Phosphate + H+  (cytoplasm)
   Genes: B446_11780 or B446_11515

10. asparagine synthase (glutamine-hydrolysing), EC 6.3.5.4
   L-Aspartate + L-Glutamine + H2O + ATP -> L-Asparagine + L-Glutamate + H+ + AMP + Diphosphate  (cytoplasm)
   Genes: B446_04630

11. carbamoyl-phosphate synthase (glutamine-hydrolysing), EC 6.3.5.5
   H2O + L-Glutamine + Bicarbonate + 2 ATP -> Carbamoyl phosphate + L-Glutamate + 2 H+ + Phosphate + 2 ADP  (cytoplasm)
   Genes: B446_07660 and B446_07665

12. glutamine-fructose-6-phosphate transaminase, EC 2.6.1.16
   D-Fructose 6-phosphate + L-Glutamine -> L-Glutamate + D-Glucosamine 6-phosphate  (cytoplasm)
   Genes: B446_22230 or B446_14715

13. glutaminase, EC 1.4.1.13, 1.4.7.1, 3.5.1.2
   H2O + L-Glutamine -> Ammonium + L-Glutamate  (cytoplasm)
   Genes: B446_05130

14. succinate-semialdehyde dehydrogenase (NADP), EC 1.2.1.16, 1.2.1.79
   Succinic semialdehyde + NADP+ + H2O -> NADPH + 2 H+ + Succinate  (cytoplasm)
   Genes: B446_08860 or B446_31585 or B446_08340 or B446_20630 or B446_06300 or B446_26565 or B446_05995 or B446_16885 or B446_22440 or B446_12175 or B446_14435 or B446_26520 or B446_03220 or B446_26625 or B446_22650 or B446_23045 or B446_08860 or B446_31585 or B446_08340 or B446_20630 or B446_06300 or B446_26565 or B446_05995 or B446_16885 or B446_22440 or B446_12175 or B446_14435 or B446_26520 or B446_03220 or B446_26625 or B446_22650 or B446_23045

Subsystem: Alanine, aspartate and glutamate metabolism